2-Oxocarboxylic acid metabolism - Brucella suis bv. 3
KEGG pathway bsz01210
Organism: Brucella suis bv. 3 (Prokaryotes > Bacteria > Alphaproteobacteria > Brucella)
The steps and any description are KEGG's general ones. This genome's genes are matched to them by orthology.
Class: Pathway map

2-Oxocarboxylic acids, also called 2-oxo acids and alpha-keto acids, are the most elementary set of metabolites that includes pyruvate (2-oxopropanoate), 2-oxobutanoate, oxaloacetate (2-oxosuccinate) and 2-oxoglutarate. This diagram illustrates the architecture of chain extension and modification reaction modules for 2-oxocarboxylic acids. The chain extension module RM001 is a tricarboxylic pathway where acetyl-CoA derived carbon is used to extend the chain length by one. The chain modification modules RM002 (including RM032) and RM033, together with a reductive amination step (RC00006 or RC00036), generate basic and branched-chain amino acids, respectively. The modification module RM030 is used in the biosynthesis of glucosinolates, a class of plant secondary metabolites, for conversion to oxime followed by addition of thio-glucose moiety. Furthermore, the chain extension from 2-oxoadipate to 2-oxosuberate is followed by coenzyme B biosynthesis in methonogenic archaea.

Valine/isoleucine biosynthesis, pyruvate => valine / 2-oxobutanoate => isoleucine (module M00019, complete in this genome):
1) Pyruvate => (S)-2-Acetolactate. (S)-2-Acetolactate + CO2 <=> 2 Pyruvate (R00226, EC 2.2.1.6). Catalysed by acetolactate synthase I/II/III large subunit: DK67_2897, ilvB (DK67_915); acetolactate synthase I/III small subunit: ilvN (DK67_916).
2) (S)-2-Acetolactate <=> 3-Hydroxy-3-methyl-2-oxobutanoic acid (R05071, EC 1.1.1.86). Catalysed by ketol-acid reductoisomerase: ilvC (DK67_922).
3) 3-Hydroxy-3-methyl-2-oxobutanoic acid => (R)-2,3-Dihydroxy-3-methylbutanoate. (R)-2,3-Dihydroxy-3-methylbutanoate + NADP+ <=> 3-Hydroxy-3-methyl-2-oxobutanoic acid + NADPH + H+ (R04440, EC 1.1.1.86). Catalysed by ketol-acid reductoisomerase: ilvC.
  Alternative to steps 2-3: (S)-2-Acetolactate => (R)-2,3-Dihydroxy-3-methylbutanoate. (R)-2,3-Dihydroxy-3-methylbutanoate + NADP+ <=> (S)-2-Acetolactate + NADPH + H+ (R04439, EC 1.1.1.86). Catalysed by ketol-acid reductoisomerase: ilvC.
4) (R)-2,3-Dihydroxy-3-methylbutanoate => 3-Methyl-2-oxobutanoic acid. (R)-2,3-Dihydroxy-3-methylbutanoate <=> 3-Methyl-2-oxobutanoic acid + H2O (R04441, EC 4.2.1.9). Catalysed by dihydroxy-acid dehydratase: ilvD (DK67_95).
5) 3-Methyl-2-oxobutanoic acid <=> L-Valine. L-Valine + 2-Oxoglutarate <=> 3-Methyl-2-oxobutanoic acid + L-Glutamate (R01214, EC 2.6.1.42). Catalysed by branched-chain amino acid aminotransferase: DK67_2638.
6) New starting compound: 2-Oxobutanoate => (S)-2-Aceto-2-hydroxybutanoate. Pyruvate + 2-Oxobutanoate <=> (S)-2-Aceto-2-hydroxybutanoate + CO2 (R08648, EC 2.2.1.6). Catalysed by acetolactate synthase I/II/III large subunit: DK67_2897, ilvB; acetolactate synthase I/III small subunit: ilvN.
7) (S)-2-Aceto-2-hydroxybutanoate <=> (R)-3-Hydroxy-3-methyl-2-oxopentanoate (R05069, EC 1.1.1.86). Catalysed by ketol-acid reductoisomerase: ilvC.
8) (R)-3-Hydroxy-3-methyl-2-oxopentanoate => (R)-2,3-Dihydroxy-3-methylpentanoate. (R)-2,3-Dihydroxy-3-methylpentanoate + NADP+ <=> (R)-3-Hydroxy-3-methyl-2-oxopentanoate + NADPH + H+ (R05068, EC 1.1.1.86). Catalysed by ketol-acid reductoisomerase: ilvC.
9) (R)-2,3-Dihydroxy-3-methylpentanoate => (S)-3-Methyl-2-oxopentanoic acid. (R)-2,3-Dihydroxy-3-methylpentanoate <=> (S)-3-Methyl-2-oxopentanoic acid + H2O (R05070, EC 4.2.1.9). Catalysed by dihydroxy-acid dehydratase: ilvD.
10) (S)-3-Methyl-2-oxopentanoic acid <=> L-Isoleucine. L-Isoleucine + 2-Oxoglutarate <=> (S)-3-Methyl-2-oxopentanoic acid + L-Glutamate (R02199, EC 2.6.1.42). Catalysed by branched-chain amino acid aminotransferase: DK67_2638.

Citrate cycle, first carbon oxidation, oxaloacetate => 2-oxoglutarate (module M00010, complete in this genome):
1) Oxaloacetate + Acetyl-CoA => Citrate. Citrate + CoA <=> Acetyl-CoA + H2O + Oxaloacetate (R00351, EC 2.3.3.1). Catalysed by citrate synthase: gltA (DK67_1141).
2) Citrate => Isocitrate. Citrate <=> cis-Aconitate + H2O (R01325, EC 4.2.1.3). Catalysed by aconitate hydratase: acnA (DK67_101). Then: Isocitrate <=> cis-Aconitate + H2O (R01900, EC 4.2.1.3). Catalysed by aconitate hydratase: acnA. Alternatively: Citrate <=> Isocitrate (R01324, EC 4.2.1.3). Catalysed by aconitate hydratase: acnA.
3) Isocitrate => 2-Oxoglutarate. Isocitrate + NADP+ <=> Oxalosuccinate + NADPH + H+ (R01899, EC 1.1.1.42). Catalysed by isocitrate dehydrogenase: DK67_1094. Then: Oxalosuccinate <=> 2-Oxoglutarate + CO2 (R00268, EC 1.1.1.42). Catalysed by isocitrate dehydrogenase: DK67_1094. Alternatively: Isocitrate + NADP+ <=> 2-Oxoglutarate + CO2 + NADPH + H+ (R00267, EC 1.1.1.42). Catalysed by isocitrate dehydrogenase: DK67_1094.

Ornithine biosynthesis, glutamate => ornithine (module M00028, complete in this genome):
1) L-Glutamate => N-Acetyl-L-glutamate. Acetyl-CoA + L-Glutamate <=> CoA + N-Acetyl-L-glutamate (R00259, EC 2.3.1.1). Catalysed by glutamate N-acetyltransferase / amino-acid N-acetyltransferase: argJ (DK67_416).
2) N-Acetyl-L-glutamate => N-Acetyl-L-glutamate 5-phosphate. ATP + N-Acetyl-L-glutamate <=> ADP + N-Acetyl-L-glutamate 5-phosphate (R02649, EC 2.7.2.8). Catalysed by acetylglutamate kinase: argB (DK67_2974).
3) N-Acetyl-L-glutamate 5-phosphate => N-Acetyl-L-glutamate 5-semialdehyde. N-Acetyl-L-glutamate 5-semialdehyde + Orthophosphate + NADP+ <=> N-Acetyl-L-glutamate 5-phosphate + NADPH + H+ (R03443, EC 1.2.1.38). Catalysed by N-acetyl-gamma-glutamyl-phosphate reductase: argC (DK67_1696).
4) N-Acetyl-L-glutamate 5-semialdehyde => N-Acetylornithine. N-Acetylornithine + 2-Oxoglutarate <=> N-Acetyl-L-glutamate 5-semialdehyde + L-Glutamate (R02283, EC 2.6.1.11). Catalysed by acetylornithine/N-succinyldiaminopimelate aminotransferase: argD (DK67_1245).
5) N-Acetylornithine => L-Ornithine. N-Acetylornithine + L-Glutamate <=> L-Ornithine + N-Acetyl-L-glutamate (R02282, EC 2.3.1.35). Catalysed by glutamate N-acetyltransferase / amino-acid N-acetyltransferase: argJ.

Leucine biosynthesis, 2-oxoisovalerate => 2-oxoisocaproate (module M00432, complete in this genome):
1) 3-Methyl-2-oxobutanoic acid + Acetyl-CoA => alpha-Isopropylmalate. alpha-Isopropylmalate + CoA <=> Acetyl-CoA + 3-Methyl-2-oxobutanoic acid + H2O (R01213, EC 2.3.3.13). Catalysed by 2-isopropylmalate synthase: DK67_1595, leuA (DK67_756).
2) alpha-Isopropylmalate => (2R,3S)-3-Isopropylmalate. alpha-Isopropylmalate <=> 2-Isopropylmaleate + H2O (R03968, EC 4.2.1.33). Catalysed by 3-isopropylmalate/(R)-2-methylmalate dehydratase large subunit: leuC (DK67_448); 3-isopropylmalate/(R)-2-methylmalate dehydratase small subunit: leuD (DK67_2836). Then: (2R,3S)-3-Isopropylmalate <=> 2-Isopropylmaleate + H2O (R04001, EC 4.2.1.33). Catalysed by 3-isopropylmalate/(R)-2-methylmalate dehydratase large subunit: leuC; 3-isopropylmalate/(R)-2-methylmalate dehydratase small subunit: leuD.
3) (2R,3S)-3-Isopropylmalate => 4-Methyl-2-oxopentanoate. (2R,3S)-3-Isopropylmalate + NAD+ <=> (2S)-2-Isopropyl-3-oxosuccinate + NADH + H+ (R04426, EC 1.1.1.85). Catalysed by 3-isopropylmalate dehydrogenase: leuB (DK67_2843). Then: 4-Methyl-2-oxopentanoate + CO2 <=> (2S)-2-Isopropyl-3-oxosuccinate (R01652). Non-enzymatic.

Isoleucine biosynthesis, pyruvate => 2-oxobutanoate (module M00535, partly present):
1) Pyruvate => (R)-2-Methylmalate. Reaction R07399. No gene is listed for this step.
2) (R)-2-Methylmalate => 2-Methylmaleate. (R)-2-Methylmalate <=> 2-Methylmaleate + H2O (R03896, EC 4.2.1.35). Catalysed by 3-isopropylmalate/(R)-2-methylmalate dehydratase large subunit: leuC; 3-isopropylmalate/(R)-2-methylmalate dehydratase small subunit: leuD.
3) 2-Methylmaleate => D-erythro-3-Methylmalate. 2-Methylmaleate + H2O <=> D-erythro-3-Methylmalate (R03898, EC 4.2.1.35). Catalysed by 3-isopropylmalate/(R)-2-methylmalate dehydratase large subunit: leuC; 3-isopropylmalate/(R)-2-methylmalate dehydratase small subunit: leuD.
4) D-erythro-3-Methylmalate => 2-Oxobutanoate. 2-Oxobutanoate + CO2 + NADH + H+ <=> D-erythro-3-Methylmalate + NAD+ (R00994, EC 1.1.1.85). Catalysed by 3-isopropylmalate dehydrogenase: leuB.

Further reactions:
  L-Aspartate => 4-Phospho-L-aspartate. ATP + L-Aspartate <=> ADP + 4-Phospho-L-aspartate (R00480, EC 2.7.2.4). Catalysed by aspartate kinase: DK67_480.
  4-Phospho-L-aspartate => L-Aspartate 4-semialdehyde. L-Aspartate 4-semialdehyde + Orthophosphate + NADP+ <=> 4-Phospho-L-aspartate + NADPH + H+ (R02291, EC 1.2.1.11). Catalysed by aspartate-semialdehyde dehydrogenase: asd (DK67_2840).
  Links 2-Oxoglutarate + L-Phenylalanine and L-Glutamate + Phenylpyruvate. L-Phenylalanine + 2-Oxoglutarate <=> Phenylpyruvate + L-Glutamate (R00694, EC 2.6.1.1). Catalysed by aspartate aminotransferase: DK67_818.
  Links 2-Oxoglutarate + L-Tyrosine and L-Glutamate + 3-(4-Hydroxyphenyl)pyruvate. L-Tyrosine + 2-Oxoglutarate <=> 3-(4-Hydroxyphenyl)pyruvate + L-Glutamate (R00734, EC 2.6.1.1). Catalysed by aspartate aminotransferase: DK67_818.
  2-Oxoglutarate => Succinyl-CoA. 2-Oxoglutarate + CoA + NAD+ <=> Succinyl-CoA + CO2 + NADH + H+ (R08549, EC 1.2.1.105). Catalysed by 2-oxoglutarate dehydrogenase E1 component: sucA (DK67_431); dihydrolipoyl dehydrogenase: lpdA (DK67_1162), lpdA (DK67_2525), lpdA (DK67_436); 2-oxoglutarate dehydrogenase E2 component (dihydrolipoamide succinyltransferase): sucB (DK67_432).
  2-Oxoadipate => Glutaryl-CoA. 2-Oxoadipate + CoA + NAD+ <=> Glutaryl-CoA + CO2 + NADH + H+ (R01933, EC 1.2.1.-). Catalysed by dihydrolipoyl dehydrogenase: lpdA; 2-oxoglutarate dehydrogenase E2 component (dihydrolipoamide succinyltransferase): sucB.
  Pyruvate => Acetyl-CoA. Pyruvate + CoA + NAD+ <=> Acetyl-CoA + CO2 + NADH + H+ (R00209, EC 1.2.1.104). Catalysed by pyruvate dehydrogenase E1 component subunit alpha: pdhA (DK67_1158); pyruvate dehydrogenase E1 component subunit beta: DK67_1159; dihydrolipoyl dehydrogenase: lpdA; pyruvate dehydrogenase E2 component (dihydrolipoyllysine-residue acetyltransferase): DK67_1160, DK67_2069.
  3-Methyl-2-oxobutanoic acid => 2-Methylpropanoyl-CoA. 3-Methyl-2-oxobutanoic acid + CoA + NAD+ <=> 2-Methylpropanoyl-CoA + CO2 + NADH + H+ (R01210, EC 1.2.1.25). Catalysed by 2-oxoisovalerate dehydrogenase E1 component subunit alpha: bkdA1 (DK67_2521); 2-oxoisovalerate dehydrogenase E1 component subunit beta: bkdA2 (DK67_2522); dihydrolipoyl dehydrogenase: lpdA; 2-oxoisovalerate dehydrogenase E2 component (dihydrolipoyl transacylase): bkdB (DK67_2523); 2-oxoisovalerate dehydrogenase E1 component: DK67_2068, DK67_3029.
  2-Oxobutanoate <=> (S)-2-Aminobutanoate. (S)-2-Aminobutanoate + 2-Oxoglutarate <=> 2-Oxobutanoate + L-Glutamate (R10991, EC 2.6.1.42). Catalysed by branched-chain amino acid aminotransferase: DK67_2638.
  (S)-3-Methyl-2-oxopentanoic acid => (S)-2-Methylbutanoyl-CoA. (S)-3-Methyl-2-oxopentanoic acid + CoA + NAD+ <=> (S)-2-Methylbutanoyl-CoA + CO2 + NADH + H+ (R03171, EC 1.2.1.25). Catalysed by 2-oxoisovalerate dehydrogenase E1 component subunit alpha: bkdA1; 2-oxoisovalerate dehydrogenase E1 component subunit beta: bkdA2; dihydrolipoyl dehydrogenase: lpdA; 2-oxoisovalerate dehydrogenase E2 component (dihydrolipoyl transacylase): bkdB; 2-oxoisovalerate dehydrogenase E1 component: DK67_2068, DK67_3029.
  Oxaloacetate <=> L-Aspartate. L-Aspartate + 2-Oxoglutarate <=> Oxaloacetate + L-Glutamate (R00355, EC 2.6.1.1). Catalysed by aspartate aminotransferase: DK67_818.
  alpha-Isopropylmalate => (2R,3S)-3-Isopropylmalate. (2R,3S)-3-Isopropylmalate <=> alpha-Isopropylmalate (R10170, EC 4.2.1.33). Catalysed by 3-isopropylmalate/(R)-2-methylmalate dehydratase large subunit: leuC; 3-isopropylmalate/(R)-2-methylmalate dehydratase small subunit: leuD.
  (2R,3S)-3-Isopropylmalate => 4-Methyl-2-oxopentanoate. (2R,3S)-3-Isopropylmalate + NAD+ <=> 4-Methyl-2-oxopentanoate + CO2 + NADH + H+ (R10052, EC 1.1.1.85). Catalysed by 3-isopropylmalate dehydrogenase: leuB.
  4-Methyl-2-oxopentanoate <=> L-Leucine. L-Leucine + 2-Oxoglutarate <=> 4-Methyl-2-oxopentanoate + L-Glutamate (R01090, EC 2.6.1.42). Catalysed by branched-chain amino acid aminotransferase: DK67_2638.
  4-Methyl-2-oxopentanoate => 3-Methylbutanoyl-CoA. 4-Methyl-2-oxopentanoate + CoA + NAD+ <=> 3-Methylbutanoyl-CoA + CO2 + NADH + H+ (R01651, EC 1.2.1.25). Catalysed by 2-oxoisovalerate dehydrogenase E1 component subunit alpha: bkdA1; 2-oxoisovalerate dehydrogenase E1 component subunit beta: bkdA2; dihydrolipoyl dehydrogenase: lpdA; 2-oxoisovalerate dehydrogenase E2 component (dihydrolipoyl transacylase): bkdB; 2-oxoisovalerate dehydrogenase E1 component: DK67_2068, DK67_3029.
  2-(2'-Methylthio)ethylmalic acid <=> 3-(2'-Methylthio)ethylmalic acid (R08620, EC 4.2.1.170). Catalysed by 3-isopropylmalate/(R)-2-methylmalate dehydratase large subunit: leuC.
  Links 2-Oxo-5-methylthiopentanoic acid and Homomethionine. 2-Oxo-5-methylthiopentanoic acid + L-Amino acid <=> Homomethionine + 2-Oxo acid (R08622, EC 2.6.1.-). Catalysed by branched-chain amino acid aminotransferase: DK67_2638.
  2-(3'-Methylthio)propylmalic acid <=> 3-(3'-Methylthio)propylmalic acid (R08624, EC 4.2.1.170). Catalysed by 3-isopropylmalate/(R)-2-methylmalate dehydratase large subunit: leuC.
  Links 2-Oxo-6-methylthiohexanoic acid and Dihomomethionine. 2-Oxo-6-methylthiohexanoic acid + L-Amino acid <=> Dihomomethionine + 2-Oxo acid (R08626, EC 2.6.1.-). Catalysed by branched-chain amino acid aminotransferase: DK67_2638.
  2-(4'-Methylthio)butylmalic acid <=> 3-(4'-Methylthio)butylmalic acid (R08628, EC 4.2.1.170). Catalysed by 3-isopropylmalate/(R)-2-methylmalate dehydratase large subunit: leuC.
  2-(5'-Methylthio)pentylmalic acid <=> 3-(5'-Methylthio)pentylmalic acid (R08634, EC 4.2.1.170). Catalysed by 3-isopropylmalate/(R)-2-methylmalate dehydratase large subunit: leuC.
  2-(6'-Methylthio)hexylmalic acid <=> 3-(6'-Methylthio)hexylmalic acid (R08641, EC 4.2.1.170). Catalysed by 3-isopropylmalate/(R)-2-methylmalate dehydratase large subunit: leuC.
  2-(7'-Methylthio)heptylmalic acid <=> 3-(7'-Methylthio)heptylmalic acid (R08645, EC 4.2.1.170). Catalysed by 3-isopropylmalate/(R)-2-methylmalate dehydratase large subunit: leuC.

Modules complete in this genome:
  Valine/isoleucine biosynthesis, pyruvate => valine / 2-oxobutanoate => isoleucine (M00019)
  Ornithine biosynthesis, glutamate => ornithine (M00028)
  Citrate cycle, first carbon oxidation, oxaloacetate => 2-oxoglutarate (M00010)
  Citrate cycle, second carbon oxidation, 2-oxoglutarate => oxaloacetate (M00011)
  Leucine biosynthesis, 2-oxoisovalerate => 2-oxoisocaproate (M00432)
  Pyruvate oxidation, pyruvate => acetyl-CoA (M00307)
